EMBL GEMs Clostridium lentocellum DSM 5427: Nitrogen metabolism
Organism: Clostridium lentocellum DSM 5427
8 reactions and 5 genes.
The model file names no subsystems; reactions are grouped by the subsystem or pathway that their identifiers have in BiGG, VMH, KEGG or MetaCyc, so a group may be only a fragment of its pathway.

1. Allantoinase (ALLTN), EC 3.5.2.5
   Allantoin + H2O → Allantoate + H+  (cytosol)
   Genes: WP_013655582.1 or WP_013659045.1

2. Cyanate aminohydrolase (CYNTAH), EC 4.2.1.104
   Cyanate + 3 H+ + Bicarbonate → 2 CO2 + Ammonium  (cytosol)
   Genes: WP_041713209.1

3. Nitrate reductase (Ubiquinol-8) (NO3R1bpp)
   Ubiquinol-8 [cytosol] + Nitrate [periplasm] → Ubiquinone-8 [cytosol] + H2O [periplasm] + Nitrite [periplasm]

4. Nitric oxide dioxygenase (NODOx), EC 1.14.12.17
   Nicotinamide adenine dinucleotide - reduced + 2 Nitric oxide + 2 O2 → H+ + Nicotinamide adenine dinucleotide + 2 Nitrate  (cytosol)
   Genes: WP_013657662.1

5. Nitric oxide dioxygenase (NODOy), EC 1.14.12.17
   Nicotinamide adenine dinucleotide phosphate - reduced + 2 Nitric oxide + 2 O2 → H+ + Nicotinamide adenine dinucleotide phosphate + 2 Nitrate  (cytosol)
   Genes: WP_013657662.1

6. Nitric oxide reductase (rubredoxin) (NORRDX)
   2 H+ + 2 Nitric oxide + 2 Rubredoxin reduced → H2O + Nitrous oxide + 2 Rubredoxin oxidized  (cytosol)

7. Nitrous oxide reductase (nadh) (N2OR), EC 1.7.99.6
   H+ + Nitrous oxide + Nicotinamide adenine dinucleotide - reduced → H2O + Nicotinamide adenine dinucleotide + Nitrogen  (cytosol)
   Genes: WP_013657698.1

8. Ureidoglycolate hydrolase (UGLYCH), EC 3.5.3.19
   2 H+ + H2O + (-)-Ureidoglycolate → CO2 + Glyoxylate + 2 Ammonium  (cytosol)